AGORA 1.03 Bifidobacterium breve HPH0326: Histidine metabolism
Organism: Bifidobacterium breve HPH0326
12 reactions and 10 genes.

- ATP + 5-Phospho-alpha-D-ribose 1-diphosphate => Diphosphate + 1-(5-Phosphoribosyl)-ATP in the cytosol. ATP phosphoribosyltransferase (EC 2.4.2.17), encoded by 6666666.58908.peg.1719.
- H2O + 1-(5-Phosphoribosyl)-ATP => H+ + Diphosphate + 1-(5-Phosphoribosyl)-AMP in the cytosol. phosphoribosyl-ATP pyrophosphatase (EC 3.6.1.31), encoded by 6666666.58908.peg.1718 and 6666666.58908.peg.1662.
- H2O + 1-(5-Phosphoribosyl)-AMP => 1-(5-Phosphoribosyl)-5-[(5-phosphoribosylamino)methylideneamino]imidazole-4-carboxamide in the cytosol. phosphoribosyl-AMP cyclohydrolase (EC 3.5.4.19), encoded by 6666666.58908.peg.1718 and 6666666.58908.peg.1662.
- 1-(5-Phosphoribosyl)-5-[(5-phosphoribosylamino)methylideneamino]imidazole-4-carboxamide <=> 5-[(5-phospho-1-deoxyribulos-1-ylamino)methylideneamino]-1-(5-phosphoribosyl)imidazole-4-carboxamide in the cytosol. 1-(5-phosphoribosyl)-5-[(5-phosphoribosylamino)methylideneamino)imidazole-4-carboxamide isomerase (EC 5.3.1.16), encoded by 6666666.58908.peg.1377.
- L-glutamine + 5-[(5-phospho-1-deoxyribulos-1-ylamino)methylideneamino]-1-(5-phosphoribosyl)imidazole-4-carboxamide => 5-Amino-1-(5-Phospho-D-ribosyl)imidazole-4-carboxamide + D-erythro-1-(Imidazol-4-yl)glycerol 3-phosphate + L-glutamate(1-) + H+ in the cytosol. Imidazole-glycerol-3-phosphate synthase (EC 2.4.2.-, 4.1.3.-, 4.3.2.), encoded by 6666666.58908.peg.1376 or 6666666.58908.peg.2050.
- D-erythro-1-(Imidazol-4-yl)glycerol 3-phosphate => H2O + 3-(Imidazol-4-yl)-2-oxopropyl phosphate in the cytosol. imidazoleglycerol-phosphate dehydratase (EC 4.2.1.19), encoded by 6666666.58908.peg.1374.
- 2-Oxoglutarate + L-Histidinol phosphate <=> L-glutamate(1-) + 3-(Imidazol-4-yl)-2-oxopropyl phosphate in the cytosol. Histidinol-phosphate aminotransferase (EC 2.6.1.9), encoded by 6666666.58908.peg.1373.
- H2O + L-Histidinol phosphate => L-Histidinol + phosphate in the cytosol. histidinol-phosphatase (EC 3.1.3.15), no gene assigned.
- H2O + L-Histidinol + 2 NAD+ => 3 H+ + L-histidine + 2 NADH in the cytosol. histidinol dehydrogenase (EC 1.1.1.23), encoded by 6666666.58908.peg.1372.
- L-Histidinol + NAD+ <=> H+ + L-Histidinal + NADH in the cytosol. L-histidinol:NAD+ oxidoreductase, encoded by 6666666.58908.peg.1372.
- H2O + L-Histidinal + NAD+ => 2 H+ + L-histidine + NADH in the cytosol. L-histidinal:NAD+ oxidoreductase, encoded by 6666666.58908.peg.1372.
- H2O + imidazole-4-acetaldehyde + NAD+ => 2 H+ + imidazol-4-ylacetate + NADH in the cytosol. Imidazole Acetaldeyde Dehydrogenase (EC 1.2.1.3), encoded by 6666666.58908.peg.670.